One subsystem of KBase model GCF_001562115.1, a genome-scale metabolic model of Alteromonas stellipolaris: 4 reactions and 5 genes.
The model file names no subsystems; reactions are grouped by the subsystem or pathway that their identifiers have in BiGG, VMH, KEGG or MetaCyc, so a group may be only a fragment of its pathway.

1. Cob(1)alamin transport via ABC system, EC 3.6.3.33
   H2O [cytosol] + ATP [cytosol] + Cbl [extracellular space] -> ADP [cytosol] + Phosphate [cytosol] + H+ [cytosol] + Cbl [cytosol]
   Genes: AVL57_RS08265

2. D-xylose transport in via proton symport
   H+ [extracellular space] + Xylose [extracellular space] <-> H+ [cytosol] + Xylose [cytosol]
   Genes: AVL57_RS04155

3. manganese transport in via proton symport, EC 2.A.55.-.-
   Mn2+ [extracellular space] + H+ [extracellular space] -> Mn2+ [cytosol] + H+ [cytosol]
   Genes: AVL57_RS06630 and AVL57_RS15855

4. Lactose transport via proton symport
   H+ [extracellular space] + LACT [extracellular space] <-> H+ [cytosol] + LACT [cytosol]
   Genes: AVL57_RS14870

Subsystem: Transport, Inner Membrane